Pseudomonas_aeruginosa_W45909_SEED_model (liaochen1988/Source_code_for_Pseudomonas_Metabolomics_Paper): Steroid biosynthesis
Organism: Pseudomonas aeruginosa
3 reactions and 2 genes.
The model file names no subsystems; reactions are grouped by the subsystem or pathway that their identifiers have in BiGG, VMH, KEGG or MetaCyc, so a group may be only a fragment of its pathway.

1. rxn07312, EC 2.1.1.41
   S-Adenosyl-L-methionine + Cycloartenol ⇌ S-Adenosyl-homocysteine + H+ + 24-Methylenecycloartanol  (cytosol_0)
   Genes: fig|287.6636.peg.363

2. S-Adenosyl-L-methionine:zymosterol C-methyltransferase, EC 2.1.1.41
   S-Adenosyl-L-methionine + Zymosterol ⇌ S-Adenosyl-homocysteine + H+ + Fecosterol  (cytosol_0)
   Genes: fig|287.6636.peg.363

3. (S)-2,3-Epoxysqualene mutase (cyclizing, lanosterol-forming), EC 5.4.99.7
   Squalene 2,3-oxide ⇌ Lanosterol  (cytosol_0)
   Genes: fig|287.6636.peg.2768